Alternate Carbon Metabolism in an organism or community that the file does not name
Subsystem of P3_C9 (Mvgnu/glyclact), a genome-scale metabolic model of an organism or community that the file does not name. It holds 112 reactions and 73 genes.
The model file names no subsystems; reactions are grouped by the subsystem or pathway that their identifiers have in BiGG, VMH, KEGG or MetaCyc, so a group may be only a fragment of its pathway.

- (S)-Propane-1,2-diol [extracellular space] <=> (S)-Propane-1,2-diol [cytosol]. S-Propane-1,2-diol facilitated transport, encoded by ANFKBPLA_00926. MetaNetX MNXR94684.
- H+ + L-Lactaldehyde + NADH <=> (S)-Propane-1,2-diol + NAD+ in the cytosol. Lacaldehyde reductase (S-propane-1,2-diol forming) (EC 1.1.1.77), encoded by ANFKBPLA_00851. Rhea 15933, 15934; KEGG R02258; MetaNetX MNXR95714.
- 2-Dehydro-D-gluconate + H+ + NADH => D-Gluconate + NAD+ in the cytosol. 2-dehydro-D-gluconate reductase (NADH), encoded by ANFKBPLA_02999. Rhea 27910, 27911; MetaNetX MNXR94783.
- D-Gluconate + NAD+ <=> 5-Dehydro-D-gluconate + H+ + NADH in the cytosol. 5-keto-D-gluconate 5-reductase, encoded by ANFKBPLA_01938.
- 5-Dehydro-D-gluconate + H+ + NADPH => D-Gluconate + NADP+ in the cytosol. 5-dehydro-D-gluconate reductase (EC 1.1.1.69), encoded by ANFKBPLA_01938. Rhea 23936, 23937; KEGG R01740; MetaNetX MNXR95065.
- ATP + D-Gluconate => 6-Phospho-D-gluconate + ADP + H+ in the cytosol. Gluconokinase (EC 2.7.1.12), encoded by ANFKBPLA_00671. Rhea 19433, 19434; KEGG R01737; MetaNetX MNXR100390.
- 6-Phospho-D-gluconate + H2O => D-Gluconate + Phosphate in the cytosol. Phosphogluconate phosphatase, encoded by ANFKBPLA_01171.
- 5-Dehydro-D-gluconate + H+ + NADH <=> L-Idonate + NAD+ in the cytosol. L-idonate 5-dehydrogenase (EC 1.1.1.264, 1.1.1.366), encoded by ANFKBPLA_01270. Rhea 21172, 21173; KEGG R05683; MetaNetX MNXR100801.
- 5-Dehydro-D-gluconate + H+ + NADPH => L-Idonate + NADP+ in the cytosol. L-indonate 5-dehydrogenase (NADP) (EC 1.1.1.264), encoded by ANFKBPLA_01270. Rhea 21176, 21177; KEGG R05684; MetaNetX MNXR100802.
- 2-Dehydro-D-gluconate + H+ + NADPH => D-Gluconate + NADP+ in the cytosol. 2-dehydro-D-gluconate reductase (NADPH) (EC 1.1.1.215), encoded by ANFKBPLA_02999. Rhea 16653, 16654; KEGG R01739; MetaNetX MNXR94784.
- N-acetylmuramate 6-phosphate + H2O => N-Acetyl-D-glucosamine 6-phosphate + D-Lactate in the cytosol. N-acetylmuramate 6-phosphate hydrolase (EC 4.2.1.126), encoded by ANFKBPLA_01544 or ANFKBPLA_02602. Rhea 26410, 26411; KEGG R08555; MetaNetX MNXR95273.
- N-Acetyl-D-glucosamine 6-phosphate + H2O => Acetate + D-Glucosamine 6-phosphate in the cytosol. N-acetylglucosamine-6-phosphate deacetylase (EC 3.5.1.25), encoded by ANFKBPLA_01705. Rhea 22936, 22937; KEGG R02059; MetaNetX MNXR95528.
- D-Glucosamine 6-phosphate + H2O => D-Fructose 6-phosphate + Ammonium in the cytosol. Glucosamine-6-phosphate deaminase (EC 3.5.99.6), encoded by ANFKBPLA_01702 or ANFKBPLA_02564. KEGG R00765; MetaNetX MNXR99905.
- D-Fructose 6-phosphate + H2O => D-Fructose + Phosphate in the cytosol. D-fructose 6-phosphate phosphatase, encoded by ANFKBPLA_00668. MetaNetX MNXR99077.
- ATP + D-Fructose => ADP + D-Fructose 6-phosphate + H+ in the cytosol. Hexokinase (D-fructose:ATP) (EC 2.7.1.1, 2.7.1.4), encoded by ANFKBPLA_00506. KEGG R00867; MetaNetX MNXR100614.
- D-Mannitol 1-phosphate + NAD+ <=> D-Fructose 6-phosphate + H+ + NADH in the cytosol. Mannitol-1-phosphate 5-dehydrogenase (EC 1.1.1.17), no gene assigned. Rhea 19661, 19662; KEGG R02703; MetaNetX MNXR101311.
- D-Mannose 6-phosphate <=> D-Fructose 6-phosphate in the cytosol. Mannose-6-phosphate isomerase (EC 5.3.1.8), encoded by ANFKBPLA_00341. KEGG R01819; MetaNetX MNXR101382.
- NAD+ + D-Sorbitol 6-phosphate <=> D-Fructose 6-phosphate + H+ + NADH in the cytosol. Sorbitol-6-phosphate dehydrogenase (EC 1.1.1.140), no gene assigned. Rhea 19837, 19838; KEGG R05607; MetaNetX MNXR104285.
- N-Acetyl-D-mannosamine 6-phosphate <=> N-Acetyl-D-glucosamine 6-phosphate in the cytosol. N-acetylmannosamine 6-phosphate epimerase (EC 5.1.3.9), no gene assigned. Rhea 25257, 25258; KEGG R02087; MetaNetX MNXR95804.
- Adenosine + H2O => Adenine + D-Ribose in the cytosol. Adenosine hydrolase (EC 3.2.2.1, 3.2.2.7, 3.2.2.8), encoded by ANFKBPLA_01246 or ANFKBPLA_01601. Rhea 18669, 18670; KEGG R01245; MetaNetX MNXR95459.
- ATP + D-Ribose => ADP + H+ + Alpha-D-Ribose 5-phosphate in the cytosol. Ribokinase (EC 2.7.1.15), encoded by ANFKBPLA_00951. MetaNetX MNXR103431.
- H2O + Alpha-D-Ribose 5-phosphate => Phosphate + D-Ribose in the cytosol. Ribose 5-phosphate phosphatase, encoded by ANFKBPLA_00668. MetaNetX MNXR103410.
- Methanol + NAD+ <=> Formaldehyde + H+ + NADH in the cytosol. Alcohol dehydrogenase (methanol) (EC 1.1.1.244), encoded by ANFKBPLA_00851. Rhea 19401, 19402; KEGG R00605; MetaNetX MNXR95708.
- D-Glyceraldehyde + H+ + NADH <=> Glycerol + NAD+ in the cytosol. Alcohol dehydrogenase (glycerol) (EC 1.1.1.21, 1.1.1.72), encoded by ANFKBPLA_00476 or ANFKBPLA_00851. Rhea 30027, 30028; KEGG R01036; MetaNetX MNXR95709.
- ATP + Glycerol => ADP + Glycerol 3-phosphate + H+ in the cytosol. Glycerol kinase (EC 2.7.1.30), encoded by ANFKBPLA_00927. Rhea 21644, 21645; KEGG R00847; MetaNetX MNXR100348.
- Glycerol 3-phosphate + NADP+ <=> Dihydroxyacetone phosphate + H+ + NADPH in the cytosol. Glycerol-3-phosphate dehydrogenase (NADP) (EC 1.1.1.94), encoded by ANFKBPLA_01341. Rhea 11096, 11097; KEGG R00844; MetaNetX MNXR99877.
- L-Fuculose 1-phosphate <=> Dihydroxyacetone phosphate + L-Lactaldehyde in the cytosol. L-fuculose 1-phosphate aldolase (EC 4.1.2.17), encoded by ANFKBPLA_02595. Rhea 12933, 12934; KEGG R02262; MetaNetX MNXR99470.
- D-Tagatose 1,6-biphosphate <=> Dihydroxyacetone phosphate + Glyceraldehyde 3-phosphate in the cytosol. Tagatose-bisphosphate aldolase (EC 4.1.2.40), encoded by ANFKBPLA_01703. Rhea 22948, 22949; KEGG R01069; MetaNetX MNXR104798.
- H2O + L-Lactaldehyde + NAD+ => 2 H+ + L-Lactate + NADH in the cytosol. Lactaldehyde dehydrogenase (EC 1.2.1.22), encoded by ANFKBPLA_00674 or ANFKBPLA_02929. Rhea 14277, 14278; KEGG R01446; MetaNetX MNXR101018.
- H+ + L-Lactaldehyde + NADPH => (S)-Propane-1,2-diol + NADP+ in the cytosol. Lacaldehyde reductase (S-propane-1,2-diol forming), encoded by ANFKBPLA_02003.
- H2O + NAD+ + Phenylacetaldehyde <=> 2 H+ + NADH + Phenylacetic acid in the cytosol. Aldehyde dehydrogenase (phenylacetaldehyde, NAD) (EC 1.2.1.39, 1.2.1.5), encoded by ANFKBPLA_02929. Rhea 21392, 21393; KEGG R02536; MetaNetX MNXR95743.
- Butanal + H2O + NAD+ => Butyrate (n-C4:0) + 2 H+ + NADH in the cytosol. Aldehyde dehydrogenase (butanal, NAD), encoded by ANFKBPLA_02929. MetaNetX MNXR95755.
- Acetyl-CoA + Butyrate (n-C4:0) => Acetate + Butanoyl-CoA in the cytosol. Acetyl-CoA:butyrate-CoA transferase (EC 2.8.3.8), no gene assigned. MetaNetX MNXR96217.
- Allantoate + 2 H2O + 2 H+ => CO2 + 2 Ammonium + (-)-Ureidoglycolate in the cytosol. Allantoate amidohydrolase (EC 3.5.3.9), encoded by ANFKBPLA_01694 or ANFKBPLA_02837. Rhea 32279, 32280; MetaNetX MNXR95768.
- N-Acetyl-D-mannosamine + ATP => N-Acetyl-D-mannosamine 6-phosphate + ADP + H+ in the cytosol. N-acetyl-D-mannosamine kinase (EC 2.7.1.60), encoded by ANFKBPLA_02607. Rhea 25253, 25254; KEGG R02705; MetaNetX MNXR95805.
- L-ascorbate-6-phosphate + H2O => 3-keto-L-gulonate-6-phosphate + H+ in the cytosol. L-ascorbate 6-phosphate lactonase (EC 3.1.1.-), no gene assigned. Rhea 28803, 28804; KEGG R07677; MetaNetX MNXR138067.
- 3-keto-L-gulonate-6-phosphate + H+ => CO2 + L-Xylulose 5-phosphate in the cytosol. 3-keto-L-gulonate 6-phosphate decarboxylase (EC 4.1.1.85), no gene assigned. Rhea 14353, 14354; KEGG R07125; MetaNetX MNXR100935.
- L-Xylulose 5-phosphate => L-Ribulose 5-phosphate in the cytosol. L-xylulose 5-phosphate 3-epimerase (EC 5.-.-.-, 5.1.3.22), no gene assigned. Rhea 18497, 18498; KEGG R03244; MetaNetX MNXR105224.
- L-Ribulose 5-phosphate <=> D-Xylulose 5-phosphate in the cytosol. L-ribulose-phosphate 4-epimerase (EC 5.1.3.4), no gene assigned. Rhea 22368, 22369; KEGG R05850; MetaNetX MNXR103434.
- Cyclic diguanosine monophosphate + H2O => 5-Phosphoguanylyl(3->5)guanosine + H+ in the cytosol. 3,5-cyclic-nucleotide phosphodiesterase, encoded by ANFKBPLA_00056 or ANFKBPLA_00326 or ANFKBPLA_00522 or ANFKBPLA_01015 or ANFKBPLA_02289. MetaNetX MNXR96524.
- Cytidine + H2O => Cytosine + D-Ribose in the cytosol. Cytidine hydrolase (EC 3.2.2.3, 3.2.2.8), encoded by ANFKBPLA_00986 or ANFKBPLA_01104 or ANFKBPLA_01246 or ANFKBPLA_01601. Rhea 27958, 27959; KEGG R02137; MetaNetX MNXR97040.
- Diacetylchitobiose-6-phosphate + H2O => N-Acetyl-D-glucosamine 6-phosphate + N-Acetyl-D-glucosamine in the cytosol. Diacetylchitobiose-6-phosphate hydrolase, no gene assigned. MetaNetX MNXR96671.
- Dihydroxyacetone + Phosphoenolpyruvate => Dihydroxyacetone phosphate + Pyruvate in the cytosol. Dihydroxyacetone phosphotransferase (EC 2.7.1.121), encoded by ANFKBPLA_01627 or (ANFKBPLA_01626 and ANFKBPLA_01627). Rhea 18381, 18382; KEGG R01012; MetaNetX MNXR97364.
- 2,4-Dihydroxyhept-2-enedioate => Pyruvate + Succinic semialdehyde in the cytosol. 2,4-dihydroxyhept-2-ene-1,7-dioic acid aldolase (EC 4.1.2.52), no gene assigned. KEGG R01647; MetaNetX MNXR138233.
- 2,5-diketo-D-gluconate + H+ + NADPH => 2-Dehydro-L-gulonate + NADP+ in the cytosol. 2,5-diketo-D-gluconate reductase, encoded by ANFKBPLA_01582 or ANFKBPLA_01843. MetaNetX MNXR97489.
- 2-Dehydro-L-gulonate + H+ + NADH => D-Gluconate + NAD+ in the cytosol. 2-Dehydro-L-gulonate reductase to gluconate (NADH), encoded by ANFKBPLA_00373. MetaNetX MNXR94785.
- 2-Dehydro-L-gulonate + H+ + NADPH => D-Gluconate + NADP+ in the cytosol. 2-Dehydro-L-gulonate reductase to gluconate (NADPH), encoded by ANFKBPLA_00373. MetaNetX MNXR94786.
- 2-Dehydro-L-gulonate + H+ + NADH => L-Idonate + NAD+ in the cytosol. 2-dehydro-L-gulonate reductase (NADH), encoded by ANFKBPLA_00373 or ANFKBPLA_02999. MetaNetX MNXR94787.
- 2-Dehydro-L-gulonate + H+ + NADPH => L-Idonate + NADP+ in the cytosol. 2-dehydro-L-gulonate reductase (NADPH), encoded by ANFKBPLA_00373 or ANFKBPLA_02999. MetaNetX MNXR94788.
- 2,5-diketo-D-gluconate + H+ + NADH => 5-Dehydro-D-gluconate + NAD+ in the cytosol. 2,5-diketo-D-gluconate reductase (NADH), encoded by ANFKBPLA_00373 or ANFKBPLA_02999. Rhea 30103, 30104; MetaNetX MNXR97490.
- 2,5-diketo-D-gluconate + H+ + NADPH => 5-Dehydro-D-gluconate + NADP+ in the cytosol. 2,5-diketo-D-gluconate reductase (NADPH) (EC 1.1.1.215), encoded by ANFKBPLA_00373 or ANFKBPLA_02999. Rhea 27634, 27635; KEGG R08879; MetaNetX MNXR97491.
- D-Fructose 1-phosphate + H2O => D-Fructose + Phosphate in the cytosol. D-fructose 1-phosphate phosphatase, encoded by ANFKBPLA_00668.
- L-Fucose <=> L-fuculose in the cytosol. L-fucose isomerase (EC 5.3.1.3), no gene assigned. MetaNetX MNXR99468.
- ATP + L-fuculose => ADP + L-Fuculose 1-phosphate + H+ in the cytosol. L-fuculokinase (EC 2.7.1.51), no gene assigned. Rhea 12376, 12377; KEGG R03241; MetaNetX MNXR99469.
- H2O + Sucrose 6-phosphate => D-Fructose + D-Glucose 6-phosphate in the cytosol. Beta-fructofuranosidase (EC 3.2.1.26), encoded by ANFKBPLA_00861 or ANFKBPLA_00862. KEGG R03921; MetaNetX MNXR99590.
- D-Glucose 1-phosphate <=> D-Glucose 6-phosphate in the cytosol. Phosphoglucomutase (EC 5.4.2.2, 5.4.2.5, 5.4.2.8), encoded by ANFKBPLA_00459 or ANFKBPLA_01642. KEGG R08639; MetaNetX MNXR102548.
- D-Glucose 6-phosphate + UDPglucose => H+ + Alpha,alpha'-Trehalose 6-phosphate + UDP in the cytosol. Alpha,alpha-trehalose-phosphate synthase (UDP-forming) (EC 2.4.1.15), encoded by ANFKBPLA_02555. Rhea 18889, 18890; KEGG R00836, R06043; MetaNetX MNXR143415.
- H2O + Alpha,alpha'-Trehalose 6-phosphate => D-Glucose 6-phosphate + D-Glucose in the cytosol. Trehalose-6-phosphate hydrolase (EC 3.2.1.122, 3.2.1.93), encoded by ANFKBPLA_01706. Rhea 23008, 23009; KEGG R00837, R06113; MetaNetX MNXR104925.
- H2O + Alpha,alpha'-Trehalose 6-phosphate => Phosphate + Trehalose in the cytosol. Trehalose-phosphatase (EC 3.1.3.12), encoded by ANFKBPLA_02554. Rhea 23420, 23421; KEGG R02778, R06228; MetaNetX MNXR104926.
- H2O + Trehalose => 2 D-Glucose in the cytosol. Alpha,alpha-trehalase (EC 3.2.1.28), no gene assigned. Rhea 20868, 20869; KEGG R00010, R06103; MetaNetX MNXR95163.
- Beta D-Galactose => D-Galactose in the periplasm. Aldose-1-epimerase (EC 5.1.3.3), encoded by ANFKBPLA_01318. Rhea 28675, 28676; MetaNetX MNXR99987.
- Galactitol 1-phosphate + NAD+ <=> H+ + NADH + D-Tagatose 6-phosphate in the cytosol. Galactitol-1-phosphate dehydrogenase (EC 1.1.1.251), no gene assigned. KEGG R05571; MetaNetX MNXR100275.
- ATP + D-Tagatose 6-phosphate => ADP + H+ + D-Tagatose 1,6-biphosphate in the cytosol. Phosphofructokinase (EC 2.7.1.11, 2.7.1.144, 2.7.1.56), encoded by ANFKBPLA_01703. Rhea 12420, 12421; KEGG R03236; MetaNetX MNXR102509.
- L-gulonate + 2 NAD+ => D-Fructuronate + 2 NADH in the cytosol. L-gulonate reductase (EC 1.1.1.380), no gene assigned. MetaNetX MNXR100473.
- D-Mannonate + NAD+ <=> D-Fructuronate + H+ + NADH in the cytosol. Mannonate oxidoreductase (EC 1.1.1.57), encoded by ANFKBPLA_02053. Rhea 15729, 15730; KEGG R02454; MetaNetX MNXR101389.
- Hydroxypyruvate <=> 2-Hydroxy-3-oxopropanoate in the cytosol. Hydroxypyruvate isomerase (EC 5.3.1.22), no gene assigned. Rhea 11952, 11953; KEGG R01394; MetaNetX MNXR100692.
- 2-Hydroxy-3-oxopropanoate + H+ + NADH <=> (R)-Glycerate + NAD+ in the cytosol. Tartronate semialdehyde reductase (EC 1.1.1.60), encoded by ANFKBPLA_00717. Rhea 18845, 18846; KEGG R01745; MetaNetX MNXR100682.
- H+ + Hydroxypyruvate + NADH => (R)-Glycerate + NAD+ in the cytosol. Hydroxypyruvate reductase (NADH) (EC 1.1.1.26, 1.1.1.29, 1.1.1.81), encoded by ANFKBPLA_00373 or ANFKBPLA_02942 or ANFKBPLA_02999. Rhea 17905, 17906; KEGG R01388; MetaNetX MNXR100325.
- H+ + Hydroxypyruvate + NADPH => (R)-Glycerate + NADP+ in the cytosol. Hydroxypyruvate reductase (NADPH) (EC 1.1.1.79, 1.1.1.81), encoded by ANFKBPLA_00373 or ANFKBPLA_02942 or ANFKBPLA_02999. Rhea 18657, 18658; KEGG R01392; MetaNetX MNXR100336.
- 2-Inosose + H+ + NADPH => Myo-Inositol + NADP+ in the cytosol. Ketoinositol reductase, encoded by ANFKBPLA_03002. MetaNetX MNXR100838.
- L-Lyxose => L-Xylulose in the cytosol. Lyxose isomerase (EC 5.3.1.-), no gene assigned. KEGG R01906; MetaNetX MNXR138561.
- ATP + L-Xylulose => ADP + H+ + L-Xylulose 5-phosphate in the cytosol. L-xylulokinase (EC 2.7.1.53), encoded by ANFKBPLA_00912. Rhea 18869, 18870; KEGG R01901; MetaNetX MNXR138925.
- D-Malate + NAD+ => CO2 + NADH + Pyruvate in the cytosol. Malate decarboxylating oxidoreductase (decarboxylating) (EC 1.1.1.83), encoded by ANFKBPLA_02931. Rhea 18365, 18366; KEGG R00215; MetaNetX MNXR101339.
- H2O + 2(alpha-D-Mannosyl-6-phosphate)-D-glycerate => (R)-Glycerate + D-Mannose 6-phosphate in the cytosol. 2-O-alpha-mannosyl-6-phosphate-D-glycerate hydrolase (EC 3.2.1.170), no gene assigned. KEGG R09645; MetaNetX MNXR101397.
- H2O + D-Mannose 6-phosphate => D-Mannose + Phosphate in the cytosol. Mannose 6-phosphate phosphatase, encoded by ANFKBPLA_00668. Rhea 28554, 28555; MetaNetX MNXR101671.
- ATP + D-Mannose => ADP + H+ + D-Mannose 6-phosphate in the cytosol. Hexokinase (D-mannose:ATP) (EC 2.7.1.1, 2.7.1.7), no gene assigned. Rhea 11028, 11029; KEGG R01326; MetaNetX MNXR95795.
- D-Mannose 1-phosphate <=> D-Mannose 6-phosphate in the cytosol. Phosphomannomutase (EC 5.4.2.8), encoded by ANFKBPLA_02724. Rhea 11140, 11141; KEGG R01818; MetaNetX MNXR101729.
- 2-Methylcitrate => Cis-2-Methylaconitate + H2O in the cytosol. 2-methylcitrate dehydratase (EC 4.2.1.79), no gene assigned. Rhea 17725, 17726; KEGG R04424; MetaNetX MNXR101413.
- Cis-2-Methylaconitate + H2O <=> Methylisocitrate in the cytosol. 2-methylisocitrate dehydratase (EC 4.2.1.99), encoded by ANFKBPLA_01519. Rhea 17941, 17942; KEGG R04425; MetaNetX MNXR101580.
- H2O + Maltoheptaose => D-Glucose + Maltohexaose in the cytosol. Maltodextrin glucosidase (maltoheptaose) (EC 3.2.1.20), encoded by ANFKBPLA_01706. MetaNetX MNXR101623.
- H2O + Maltohexaose => D-Glucose + Maltopentaose in the cytosol. Maltodextrin glucosidase (maltohexaose) (EC 3.2.1.20), encoded by ANFKBPLA_01706. MetaNetX MNXR101622.
- H2O + Maltopentaose => D-Glucose + Maltotetraose in the cytosol. Maltodextrin glucosidase (maltopentaose) (EC 3.2.1.20, 3.2.1.74), encoded by ANFKBPLA_01706. MetaNetX MNXR101621.
- H2O + Maltotetraose => D-Glucose + Maltotriose in the cytosol. Maltodextrin glucosidase (maltotetraose), encoded by ANFKBPLA_01706. MetaNetX MNXR101620.
- H2O + Maltotriose => D-Glucose + Maltose in the cytosol. Maltodextrin glucosidase (maltotriose) (EC 3.2.1.20), encoded by ANFKBPLA_01706. MetaNetX MNXR101619.
- Maltotetraose => Maltosyltrehalose in the cytosol. Maltooligosyltrehalose synthase (maltotetraose), no gene assigned. MetaNetX MNXR101711.
- H2O + Maltosyltrehalose => Maltose + Trehalose in the cytosol. Maltooligosyltrehalose trehalohydrolase (maltosyltrehalose), encoded by ANFKBPLA_01836. MetaNetX MNXR101706.
- Succinyl-CoA => (R)-Methylmalonyl-CoA in the cytosol. Methylmalonyl-CoA mutase (EC 5.4.99.2), no gene assigned. Rhea 22888, 22889; KEGG R00833; MetaNetX MNXR101661.
- (R)-Methylmalonyl-CoA <=> (S)-Methylmalonyl-CoA in the cytosol. Methylmalonyl-CoA epimerase (EC 5.1.99.1), encoded by ANFKBPLA_01251. Rhea 20553, 20554; KEGG R02765; MetaNetX MNXR101657.
- H+ + (S)-Methylmalonyl-CoA => CO2 + Propanoyl-CoA in the cytosol. Methylmalonyl-CoA decarboxylase (EC 4.1.1.41, 4.1.1.9), no gene assigned. Rhea 21396, 21397; KEGG R00923; MetaNetX MNXR101656.
- D-Mannonate => 2-Dehydro-3-deoxy-D-gluconate + H2O in the cytosol. D-mannonate hydrolyase (EC 4.2.1.8), no gene assigned. Rhea 20097, 20098; KEGG R05606; MetaNetX MNXR138624.
- 2-Dehydro-3-deoxy-D-gluconate + ATP => 2-Dehydro-3-deoxy-D-gluconate 6-phosphate + ADP + H+ in the cytosol. 2-dehydro-3-deoxygluconokinase (EC 2.7.1.178, 2.7.1.45), no gene assigned. Rhea 14797, 14798; KEGG R01541; MetaNetX MNXR138209.
- H2O + 2-Oxopent-4-enoate => 4-Hydroxy-2-oxopentanoate in the cytosol. 2-oxopent-4-enoate hydratase (EC 4.2.1.80), encoded by ANFKBPLA_03000. Rhea 22580, 22581; MetaNetX MNXR126136.
- 4-Hydroxy-2-oxopentanoate => Acetaldehyde + Pyruvate in the cytosol. 4-hydroxy-2-oxopentanoate aldolase (EC 4.1.2.n4, 4.1.3.39), no gene assigned. KEGG R00750; MetaNetX MNXR100679.
- Acetaldehyde + H2O + NAD+ => Acetate + 2 H+ + NADH in the cytosol. Aldehyde dehydrogenase (acetaldehyde, NAD) (EC 1.2.1.3, 1.2.1.5), encoded by ANFKBPLA_02929. Rhea 25294, 25295; KEGG R00710; MetaNetX MNXR95749.
- Acetaldehyde + H2O + NADP+ => Acetate + 2 H+ + NADPH in the cytosol. Aldehyde dehydrogenase (acetaldehyde, NADP) (EC 1.2.1.-, 1.2.1.4, 1.2.1.5), encoded by ANFKBPLA_00333. Rhea 25298, 25299; KEGG R00711; MetaNetX MNXR95750.
- 2-Phosphoglycolate + H2O => Glycolate + Phosphate in the cytosol. Phosphoglycolate phosphatase (EC 3.1.3.18), encoded by ANFKBPLA_01001 or ANFKBPLA_02924. Rhea 14369, 14370; KEGG R01334; MetaNetX MNXR102543.
- Glycolate + Menaquinone 8 => Glyoxylate + Menaquinol 8 in the cytosol. Glycolate oxidase, encoded by ANFKBPLA_00110. MetaNetX MNXR100340.
- ADP + Propanoyl phosphate <=> ATP + Propionate (n-C3:0) in the cytosol. Propionate kinase (EC 2.7.2.15), encoded by ANFKBPLA_02554. MetaNetX MNXR95897.
- ATP + CoA + Propionate (n-C3:0) => ADP + Phosphate + Propanoyl-CoA in the cytosol. Acetate-CoA ligase (ADP-forming) (EC 6.2.1.13), encoded by ANFKBPLA_00948. MetaNetX MNXR95221.
- H+ + D-Lactaldehyde + NADPH => (R)-Propane-1,2-diol + NADP+ in the cytosol. Propane-1,2-diol:NADP+ 1-oxidoreductase (EC 1.1.1), encoded by ANFKBPLA_02003. MetaNetX MNXR103108.
- 2-Deoxy-D-ribose 1-phosphate <=> 2-Deoxy-D-ribose 5-phosphate in the cytosol. Phosphopentomutase 2 (deoxyribose) (EC 5.4.2.7), no gene assigned. Rhea 25205, 25206; KEGG R02749; MetaNetX MNXR103116.
- H2O + Sucrose => D-Fructose + D-Glucose in the cytosol. Sucrose hydrolyzing enzyme (EC 2.4.1.10, 2.4.1.4, 2.4.1.9, 3.2.1.10, 3.2.1.20, 3.2.1.26, 3.2.1.48), encoded by ANFKBPLA_00861 or ANFKBPLA_00862 or ANFKBPLA_01706. KEGG R00801, R06087; MetaNetX MNXR104638.
- 2-Oxoglutarate + O2 + Taurine => Aminoacetaldehyde + CO2 + H+ + Sulfite + Succinate in the cytosol. Taurine dioxygenase (EC 1.14.11.17), encoded by ANFKBPLA_00303. Rhea 15909, 15910; KEGG R05320; MetaNetX MNXR104730.
- H2O + Trehalose => 2 D-Glucose in the periplasm. Alpha,alpha-trehalase (periplasm) (EC 3.2.1.28), no gene assigned. Rhea 20868, 20869; KEGG R00010, R06103; MetaNetX MNXR95163.
- UDPglucose <=> UDPgalactose in the cytosol. UDPglucose 4-epimerase (EC 5.1.3.2), encoded by ANFKBPLA_00272 or ANFKBPLA_01380 or ANFKBPLA_02868. Rhea 22168, 22169; KEGG R00291; MetaNetX MNXR143428.
- H2O + Uridine => D-Ribose + Uracil in the cytosol. Uridine hydrolase (EC 3.2.2.3), encoded by ANFKBPLA_00986 or ANFKBPLA_01104 or ANFKBPLA_01246 or ANFKBPLA_01601. Rhea 15577, 15578; KEGG R01080; MetaNetX MNXR105161.
- FAD + Pentanoyl-CoA <=> FADH2 + Pent-2-enoyl-CoA in the cytosol. Acyl-CoA dehydrogenase (pentanoyl-CoA), encoded by ANFKBPLA_02584. Rhea 43456, 43457; MetaNetX MNXR105196.
- ATP + D-Xylulose => ADP + H+ + D-Xylulose 5-phosphate in the cytosol. Xylulokinase (EC 2.7.1.17), encoded by ANFKBPLA_00173. Rhea 10964, 10965; KEGG R01639; MetaNetX MNXR105255.
- Gamma-glutamyl-gamma-butyraldehyde + H2O + NADP+ <=> Gamma-glutamyl-gamma aminobutyric acid + 2 H+ + NADPH in the cytosol. Gamma-glutamyl-gamma aminobutyric acid dehydrogenase (EC 1.2.1.-), encoded by ANFKBPLA_02929. Rhea 28410, 28411; KEGG R07418; MetaNetX MNXR100113.
- Gamma-glutamyl-gamma aminobutyric acid + H2O => 4-Aminobutanoate + L-Glutamate in the cytosol. Gamma-glutamyl-gamma-aminobutyric acid hydrolase (EC 3.5.1.94), encoded by ANFKBPLA_01639. Rhea 19737, 19738; KEGG R07419; MetaNetX MNXR100114.
- ATP + L-Glutamate + Putrescine => ADP + Gamma-glutamyl-putrescine + H+ + Phosphate in the cytosol. Gamma glutamyl putrescine synthase (EC 6.3.1.11), no gene assigned. MetaNetX MNXR100132.
- Gamma-glutamyl-putrescine + H2O + O2 => Gamma-glutamyl-gamma-butyraldehyde + Hydrogen peroxide + Ammonium in the cytosol. Gamma glutamyl putrescine oxidase, encoded by ANFKBPLA_02925. MetaNetX MNXR100131.

Genes: ANFKBPLA_00926, ANFKBPLA_02999, ANFKBPLA_00373, ANFKBPLA_01938, ANFKBPLA_00948, ANFKBPLA_01544, ANFKBPLA_02602, ANFKBPLA_01246, ANFKBPLA_01601, ANFKBPLA_01705, ANFKBPLA_00851, ANFKBPLA_00476, ANFKBPLA_02929, ANFKBPLA_00333, ANFKBPLA_01694, ANFKBPLA_02837, ANFKBPLA_02607, ANFKBPLA_00056, ANFKBPLA_00326, ANFKBPLA_00522, ANFKBPLA_01015, ANFKBPLA_02289, ANFKBPLA_00986, ANFKBPLA_01104, ANFKBPLA_01627, ANFKBPLA_01626, ANFKBPLA_01582, ANFKBPLA_01843, ANFKBPLA_00668, ANFKBPLA_02595, ANFKBPLA_00861, ANFKBPLA_00862, ANFKBPLA_01341, ANFKBPLA_01702, ANFKBPLA_02564, ANFKBPLA_01318, ANFKBPLA_01639, ANFKBPLA_02925, ANFKBPLA_00110, ANFKBPLA_00927, ANFKBPLA_00671, ANFKBPLA_01171, ANFKBPLA_00506, ANFKBPLA_02942, ANFKBPLA_01270, ANFKBPLA_03002, ANFKBPLA_00674, ANFKBPLA_02003, ANFKBPLA_02931, ANFKBPLA_00341, ANFKBPLA_02053, ANFKBPLA_01519, ANFKBPLA_01706, ANFKBPLA_01251, ANFKBPLA_01836, ANFKBPLA_03000, ANFKBPLA_01703, ANFKBPLA_01001, ANFKBPLA_02924, ANFKBPLA_00459, ANFKBPLA_01642, ANFKBPLA_02724, ANFKBPLA_02554, ANFKBPLA_00951, ANFKBPLA_00303, ANFKBPLA_02555, ANFKBPLA_00717, ANFKBPLA_00272, ANFKBPLA_01380, ANFKBPLA_02868, ANFKBPLA_02584, ANFKBPLA_00173, ANFKBPLA_00912